fluoroacetate and fluorothreonine biosynthesis in an organism or community that the file does not name
Subsystem of Oscillatoria-nigro-viridis (paromita98/RECONSTRUCTION-OF-GENOME-SCALE-METABOLIC-MODEL), a genome-scale metabolic model of an organism or community that the file does not name. It holds 12 reactions and 2 genes.

1. Adenosine:phosphate alpha-D-ribosyltransferase (rxn01138_c0), EC 2.4.2.1
   Phosphate + Adenosine <=> Adenine + Ribose 1-phosphate  (cytosol)
   Genes: NC_019729_1_3518995_3519777

2. Deoxyadenosine:orthophosphate ribosyltransferase (rxn01859_c0), EC 2.4.2.1
   Phosphate + Deoxyadenosine <=> Adenine + deoxyribose-1-phosphate  (cytosol)
   Genes: NC_019729_1_3518995_3519777

3. Deoxyguanosine:orthophosphate ribosyltransferase (rxn01446_c0), EC 2.4.2.1
   Phosphate + Deoxyguanosine <=> Guanine + deoxyribose-1-phosphate  (cytosol)
   Genes: NC_019729_1_3518995_3519777

4. guanosine:phosphate alpha-D-ribosyltransferase (rxn01548_c0), EC 2.4.2.1
   Phosphate + Guanosine <=> Ribose 1-phosphate + Guanine  (cytosol)
   Genes: NC_019729_1_3518995_3519777

5. inosine:phosphate alpha-D-ribosyltransferase (rxn01358_c0), EC 2.4.2.1
   Phosphate + Inosine <=> Ribose 1-phosphate + HYXN  (cytosol)
   Genes: NC_019729_1_3518995_3519777

6. Deoxyinosine:orthophosphate ribosyltransferase (rxn01985_c0), EC 2.4.2.1
   Phosphate + Deoxyinosine <=> HYXN + deoxyribose-1-phosphate  (cytosol)
   Genes: NC_019729_1_3518995_3519777

7. deoxyuridine:orthophosphate 2-deoxy-D-ribosyltransferase (rxn01799_c0), EC 2.4.2.1
   Phosphate + Deoxyuridine <=> Uracil + deoxyribose-1-phosphate  (cytosol)
   Genes: NC_019729_1_3518995_3519777

8. purine-nucleoside:phosphate ribosyltransferase (rxn01684_c0), EC 2.4.2.1
   Phosphate + Nebularine <=> Ribose 1-phosphate + Purine  (cytosol)
   Genes: NC_019729_1_3518995_3519777

9. N-Ribosylnicotinamide:orthophosphate ribosyltransferase (rxn01646_c0), EC 2.4.2.1
   Phosphate + N-Ribosylnicotinamide => H+ + Ribose 1-phosphate + Nicotinamide  (cytosol)
   Genes: NC_019729_1_3518995_3519777

10. Nicotinate D-ribonucleoside:orthophosphate ribosyltransferase (rxn01647_c0), EC 2.4.2.1
   Phosphate + Nicotinate D-ribonucleoside => H+ + Ribose 1-phosphate + Niacin  (cytosol)
   Genes: NC_019729_1_3518995_3519777

11. Xanthosine:orthophosphate ribosyltransferase (rxn01649_c0), EC 2.4.2.1
   Phosphate + Xanthosine => Ribose 1-phosphate + XAN  (cytosol)
   Genes: NC_019729_1_3518995_3519777

12. fluoroacetaldehyde:NAD+ oxidoreductase (rxn04951_c0), EC 1.2.1.69
   H2O + NAD + Fluoroacetaldehyde <=> 2 H+ + NADH + HFA  (cytosol)
   Genes: NC_019729_1_3263750_3262245